One subsystem of Escherichia coli str. K-12 substr. MG1655 (NBISweden/workshop_omics_integration), a genome-scale metabolic model of Escherichia coli str. K-12 substr. MG1655: 25 reactions and 22 genes.

- 5-amino-1-(5-phospho-D-ribosyl)imidazole-4-carboxylate <=> 5-phosphoribosyl-5-carboxyaminoimidazole in the cytosol. Phosphoribosylaminoimidazole carboxylase (mutase rxn) (EC 5.4.99.18), encoded by purE [b0523].
- L-Aspartate + Carbamoyl phosphate => N-Carbamoyl-L-aspartate + H+ + Phosphate in the cytosol. Aspartate carbamoyltransferase (EC 2.1.3.2), encoded by (pyrI [b4244] and pyrB [b4245]) or pyrB [b4245].
- (S)-Dihydroorotate + H2O <=> N-Carbamoyl-L-aspartate + H+ in the cytosol. Dihydroorotase (EC 3.5.2.3), encoded by pyrC [b1062].
- ATP + L-Glutamine + H2O + UTP => ADP + CTP + L-Glutamate + 2 H+ + Phosphate in the cytosol. CTP synthase (glutamine) (EC 6.3.4.2), encoded by pyrG [b2780].
- (S)-Dihydroorotate + Ubiquinone-8 => Orotate + Ubiquinol-8 in the cytosol. Dihydoorotic acid dehydrogenase (quinone8), encoded by pyrD [b0945].
- Orotidine 5'-phosphate + Diphosphate <=> Orotate + 5-Phospho-alpha-D-ribose 1-diphosphate in the cytosol. Orotate phosphoribosyltransferase (EC 2.4.2.10), encoded by pyrE [b3642].
- L-Glutamine + H2O + 5-Phospho-alpha-D-ribose 1-diphosphate => L-Glutamate + Diphosphate + 5-Phospho-beta-D-ribosylamine in the cytosol. Glutamine phosphoribosyldiphosphate amidotransferase (EC 2.4.2.14), encoded by purF [b2312].
- ATP + Glycine + 5-Phospho-beta-D-ribosylamine <=> ADP + N1-(5-Phospho-D-ribosyl)glycinamide + H+ + Phosphate in the cytosol. Phosphoribosylglycinamide synthase (EC 6.3.4.13), encoded by purD [b4005].
- 10-Formyltetrahydrofolate + N1-(5-Phospho-D-ribosyl)glycinamide <=> N2-Formyl-N1-(5-phospho-D-ribosyl)glycinamide + H+ + 5,6,7,8-Tetrahydrofolate in the cytosol. Phosphoribosylglycinamide formyltransferase (EC 2.1.2.2), encoded by purN [b2500].
- ATP + N2-Formyl-N1-(5-phospho-D-ribosyl)glycinamide + L-Glutamine + H2O => ADP + 2-(Formamido)-N1-(5-phospho-D-ribosyl)acetamidine + L-Glutamate + H+ + Phosphate in the cytosol. Phosphoribosylformylglycinamidine synthase (EC 6.3.5.3), encoded by purL [b2557].
- ATP + 2-(Formamido)-N1-(5-phospho-D-ribosyl)acetamidine => ADP + 5-amino-1-(5-phospho-D-ribosyl)imidazole + 2 H+ + Phosphate in the cytosol. Phosphoribosylaminoimidazole synthase (EC 6.3.3.1), encoded by purM [b2499].
- 5-amino-1-(5-phospho-D-ribosyl)imidazole + ATP + Bicarbonate => 5-phosphoribosyl-5-carboxyaminoimidazole + ADP + H+ + Phosphate in the cytosol. Phosphoribosylaminoimidazole carboxylase (EC 6.3.4.18), encoded by purK [b0522].
- 10-Formyltetrahydrofolate + 5-Amino-1-(5-Phospho-D-ribosyl)imidazole-4-carboxamide <=> 5-Formamido-1-(5-phospho-D-ribosyl)imidazole-4-carboxamide + 5,6,7,8-Tetrahydrofolate in the cytosol. Phosphoribosylaminoimidazolecarboxamide formyltransferase (EC 2.1.2.3), encoded by purH [b4006].
- H2O + IMP <=> 5-Formamido-1-(5-phospho-D-ribosyl)imidazole-4-carboxamide in the cytosol. IMP cyclohydrolase (EC 2.1.2.3, 3.5.4.10), encoded by purH [b4006].
- ATP + Formate + N1-(5-Phospho-D-ribosyl)glycinamide => ADP + N2-Formyl-N1-(5-phospho-D-ribosyl)glycinamide + H+ + Phosphate in the cytosol. GAR transformylase-T (EC 2.1.2, 2.1.2.-), encoded by purT [b1849].
- (S)-Dihydroorotate + Menaquinone 8 => Menaquinol 8 + Orotate in the cytosol. Dihydroorotic acid (menaquinone-8), encoded by pyrD [b0945].
- H+ + Orotidine 5'-phosphate => CO2 + UMP in the cytosol. Orotidine-5'-phosphate decarboxylase (EC 4.1.1.23), encoded by pyrF [b1281].
- 5-amino-1-(5-phospho-D-ribosyl)imidazole-4-carboxylate + L-Aspartate + ATP => (S)-2-[5-Amino-1-(5-phospho-D-ribosyl)imidazole-4-carboxamido]succinate + ADP + H+ + Phosphate in the cytosol. Phosphoribosylaminoimidazolesuccinocarboxamide synthase (EC 6.3.2.6), encoded by purC [b2476].
- (S)-2-[5-Amino-1-(5-phospho-D-ribosyl)imidazole-4-carboxamido]succinate <=> 5-Amino-1-(5-Phospho-D-ribosyl)imidazole-4-carboxamide + Fumarate in the cytosol. Adenylosuccinate lyase (EC 4.3.2.2), encoded by purB [b1131].
- N6-(1,2-Dicarboxyethyl)-AMP <=> AMP + Fumarate in the cytosol. Adenylsuccinate lyase (EC 4.3.2.2), encoded by purB [b1131].
- (S)-Dihydroorotate + Fumarate => Orotate + Succinate in the cytosol. Fumarate dependent DHORD (EC 1.3.98.1), no gene assigned.
- L-Aspartate + GTP + IMP => N6-(1,2-Dicarboxyethyl)-AMP + GDP + 2 H+ + Phosphate in the cytosol. Adenylosuccinate synthase (EC 6.3.4.4), encoded by purA [b4177].
- GMP + 2 H+ + NADPH => IMP + NADP+ + Ammonium in the cytosol. GMP reductase (EC 1.7.1.7), encoded by guaC [b0104].
- H2O + IMP + NAD+ => H+ + NADH + Xanthosine 5'-phosphate in the cytosol. IMP dehydrogenase (EC 1.1.1.205), encoded by guaB [b2508].
- ATP + L-Glutamine + H2O + Xanthosine 5'-phosphate => AMP + L-Glutamate + GMP + 2 H+ + Diphosphate in the cytosol. GMP synthase (EC 6.3.5.2), encoded by guaA [b2507].

Genes: purB, purA, purH, purK, purE, pyrI, pyrB, pyrG, pyrD, pyrC, purN, purT, purF, guaC, guaA, guaB, pyrF, pyrE, purD, purM, purC, purL

Subsystem: Purine and Pyrimidine Biosynthesis